Pathway: RNA degradation - Saccharolobus islandicus M.16.27
KEGG pathway sim03018
Organism: Saccharolobus islandicus M.16.27 (Prokaryotes > Archaea > Thermoproteota > Saccharolobus)
Derived from the reference map by orthology, which does not show that the pathway is active here.
Class: Genetic Information Processing > Folding, sorting and degradation

Genes:
  M1627_1926: RNA binding S1 domain protein [K07573]
  M1627_1455: KH type 1 domain protein [K03679]
  M1627_1457: 3' exoribonuclease [K12589]
  M1627_1456: exosome complex exonuclease 1 [K11600]
  M1627_1358: Phosphopyruvate hydratase [K01689; EC 4.2.1.11]
